Nitrotoluene degradation in Persephonella marina (strain DSM 14350 / EX-H1)
Subsystem of Path2Models BMID000000140410, a genome-scale metabolic model of Persephonella marina (strain DSM 14350 / EX-H1). It holds 1 reaction and 6 genes.
The model assigns no subsystems; reactions are grouped by the KEGG pathway of their KEGG reaction, so a group may be only a fragment of its pathway. Arrows are two-way because the pipeline did not curate directions.

- 2,4-Diamino-6-nitrotoluene <-> 2,4-Diamino-6-hydroxylaminotoluene in the intracellular. R08034 (EC 1.12.7.2, 1.12.99.6, 1.2.7.1, 1.2.7.4, 1.2.99.2, 2.1.1.245), encoded by PERMA_0528 or PERMA_0529 or PERMA_0530 or PERMA_0531 or PERMA_0106 or PERMA_0915.

Genes: PERMA_0528, PERMA_0529, PERMA_0530, PERMA_0531, PERMA_0106, PERMA_0915